Cell cycle - Caulobacter - Rickettsia prowazekii Katsinyian
KEGG pathway rps04112
Organism: Rickettsia prowazekii Katsinyian (Prokaryotes > Bacteria > Alphaproteobacteria > Rickettsia)
Derived from the reference map by orthology, which does not show that the pathway is active here.
Class: Cellular Processes > Cell growth and death

Cell cycle progression of Caulobacter crescentus is implemented by an elaborate transcriptional regulatory network. During the life cycle, Caulobacter divides asymmetrically producing two distinct cell types with specialized development programs. The sessile stalked cell immediately initiates a new round of division cycle, whereas the motile swarmer cell remains in the G1 phase for a defined interval before differentiating into the stalked cell and entering into the S phase. The division process is centered around three master regulator proteins, DnaA, GcrA, and CtrA. DnaA and GcrA together drive the synthesis of proteins needed to complete DNA replication. CtrA controls the transcription of a diverse group of genes, which are required for essential morphological, metabolic, and cell cycle events.

[Interactions and regulation (reference wiring, genes placed by orthology)]
- Key: -> activation, -| inhibition, => induced expression, =| repressed expression, --- binding, -+- dissociation, ..> indirect effect, -/- lost interaction, ... state change.
- M9Y_01125 [pleC] -> pleD (phosphorylation)
- dnaA => M9Y_02610 [dnaB]
- the complex of clpP + clpX -| M9Y_00340 [ctrA]
- M9Y_00340 [ctrA] => M9Y_01225 [ftsQ]; M9Y_03200 [ftsZ]; M9Y_01230 [ftsA]; M9Y_02000 [ftsW]; murG; pleD

[Genes]
- M9Y_02195: ATP-dependent protease La [K01338; EC 3.4.21.53]
- clpP (M9Y_02505): ATP-dependent Clp protease proteolytic subunit [K01358; EC 3.4.21.92]
- dnaA (M9Y_02885): chromosomal replication initiation protein [K02313]
- M9Y_02610: replicative DNA helicase [K02314; EC 5.6.2.3]
- pleD (M9Y_01160): response regulator PleD [K02488; EC 2.7.7.65]
- murG (M9Y_02005): undecaprenyldiphospho-muramoylpentapeptide beta-N-acetylglucosaminyltransferase [K02563; EC 2.4.1.227]
- M9Y_03200: cell division protein FtsZ [K03531]
- clpX (M9Y_03330): ATP-dependent protease ATP-binding subunit ClpX [K03544]
- M9Y_02000: cell division protein FtsW [K03588; EC 2.4.99.28]
- M9Y_01225: cell division protein ftsQ [K03589]
- M9Y_01230: cell division protein FtsA [K03590]
- M9Y_04210: aspartyl protease family protein [K06985]
- M9Y_01125: histidine kinase sensor protein (barA) [K07716; EC 2.7.13.3]
- M9Y_00775: hypothetical protein [K11749; EC 3.4.24.-]
- M9Y_00340: transcriptional activator protein CZCR (czcR) [K13584]
